470565.129 (emmamglass/ProbioticsAndWomensHealth): Pyrimidine metabolism
Organism: Prevotella histicola
59 reactions and 51 genes.
The model file names no subsystems; reactions are grouped by the subsystem or pathway that their identifiers have in BiGG, VMH, KEGG or MetaCyc, so a group may be only a fragment of its pathway.
The model names genes by KEGG entries, such as dun:FDZ78_08885. These are probably homologs, not this organism's own genes.

1. Cytidine-5'-Monophosphate Phosphohydrolase (rxn32982_c), EC 3.1.3.5, 3.1.3.91
   CMP + H2O → Cytidine + Phosphate  (cytosol)
   Genes: dun:FDZ78_08885 or ari:UM93_12325 or pmz:HMPREF0659_A6915 or mfn:Ga0123462_0850 or pje:CRM71_02125 or pmz:HMPREF0659_A6072

2. Cytidine Deaminase (rxn33463_c), EC 3.5.4.5
   H2O + H+ + Cytidine ⇌ NH3 + Uridine  (cytosol)
   Genes: pfus:ADJ77_06590 or dau:Daud_2046

3. ITP:uridine 5'-phosphotransferase (rxn00715_c), EC 2.7.1.48
   ITP + Uridine ⇌ IDP + H+ + UMP  (cytosol)
   Genes: pje:CRM71_15000 or pmz:HMPREF0659_A6356

4. ITP:cytidine 5'-phosphotransferase (rxn00707_c), EC 2.7.1.48
   ITP + Cytidine ⇌ CMP + H+ + IDP  (cytosol)
   Genes: pje:CRM71_15000 or pmz:HMPREF0659_A6356

5. Rxnqt-4150 (rxn31059_c), EC 3.1.3.5
   UMP + H2O → Uridine + Phosphate  (cytosol)
   Genes: dun:FDZ78_08885 or ari:UM93_12325 or pmz:HMPREF0659_A6915 or mfn:Ga0123462_0850 or pje:CRM71_02125 or pmz:HMPREF0659_A6072

6. dUTP:uridine 5'-phosphotransferase (rxn01679_c), EC 2.7.1.48
   Uridine + dUTP ⇌ H+ + UMP + dUDP  (cytosol)
   Genes: pje:CRM71_15000 or pmz:HMPREF0659_A6356

7. Ump Kinase (rxn32095_c), EC 2.7.4.14, 2.7.4.22, 2.7.4.4
   ATP + H+ + UMP ⇌ ADP + UDP  (cytosol)
   Genes: pje:CRM71_12450 or rho:RHOM_07605 or pmz:HMPREF0659_A5437

8. dGTP:uridine 5'-phosphotransferase (rxn01370_c), EC 2.7.1.48
   dGTP + Uridine ⇌ H+ + UMP + dGDP  (cytosol)
   Genes: pje:CRM71_15000 or pmz:HMPREF0659_A6356

9. GTP:uridine 5'-phosphotransferase (rxn38833_c), EC 2.7.1.48
   GTP + Uridine ⇌ GDP + H+ + UMP  (cytosol)
   Genes: pje:CRM71_15000 or pmz:HMPREF0659_A6356

10. UTP:uridine 5'-phosphotransferase (rxn00712_c), EC 2.7.1.48
   UTP + Uridine ⇌ UDP + H+ + UMP  (cytosol)
   Genes: pje:CRM71_15000 or pmz:HMPREF0659_A6356

11. dCTP:uridine 5'-phosphotransferase (rxn01674_c), EC 2.7.1.48
   Uridine + dCTP ⇌ H+ + UMP + dCDP  (cytosol)
   Genes: pje:CRM71_15000 or pmz:HMPREF0659_A6356

12. dTTP:uridine 5'-phosphotransferase (rxn01516_c), EC 2.7.1.48
   Uridine + TTP ⇌ H+ + UMP + dTDP  (cytosol)
   Genes: pje:CRM71_15000 or pmz:HMPREF0659_A6356

13. ATP:uridine 5'-phosphotransferase (rxn38831_c), EC 2.7.1.48
   ATP + Uridine ⇌ ADP + H+ + UMP  (cytosol)
   Genes: pje:CRM71_15000 or pmz:HMPREF0659_A6356

14. dATP:uridine 5'-phosphotransferase (rxn01129_c), EC 2.7.1.48
   dATP + Uridine ⇌ H+ + UMP + dADP  (cytosol)
   Genes: pje:CRM71_15000 or pmz:HMPREF0659_A6356

15. dATP:cytidine 5'-phosphotransferase (rxn01128_c), EC 2.7.1.48
   dATP + Cytidine ⇌ CMP + H+ + dADP  (cytosol)
   Genes: pje:CRM71_15000 or pmz:HMPREF0659_A6356

16. dTTP:cytidine 5'-phosphotransferase (rxn01515_c), EC 2.7.1.48
   TTP + Cytidine ⇌ dTDP + CMP + H+  (cytosol)
   Genes: pje:CRM71_15000 or pmz:HMPREF0659_A6356

17. 2'-Deoxycytidine diphosphate:oxidized-thioredoxin 2'-oxidoreductase (rxn30430_c), EC 1.17.4.1
   CDP + trdrd ⇌ dCDP + H2O + trdox  (cytosol)
   Genes: erm:EYR00_05710 or pfus:ADJ77_10570 or pmz:HMPREF0659_A5009 or pfus:ADJ77_06520

18. Cytidylate Kinase (rxn28376_c), EC 2.7.4.14, 2.7.4.25
   ATP + H+ + dCMP ⇌ ADP + dCDP  (cytosol)
   Genes: pje:CRM71_12450 or rho:RHOM_07605

19. dCTP:cytidine 5'-phosphotransferase (rxn01705_c), EC 2.7.1.48
   dCTP + Cytidine ⇌ CMP + H+ + dCDP  (cytosol)
   Genes: pje:CRM71_15000 or pmz:HMPREF0659_A6356

20. 2'-Deoxyuridine 5'-diphosphate:oxidized-thioredoxin (rxn30431_c), EC 1.17.4.1
   UDP + trdrd ⇌ dUDP + H2O + trdox  (cytosol)
   Genes: erm:EYR00_05710 or pfus:ADJ77_10570 or pmz:HMPREF0659_A5009 or pfus:ADJ77_06520

21. dUTP:cytidine 5'-phosphotransferase (rxn01706_c), EC 2.7.1.48
   dUTP + Cytidine ⇌ CMP + H+ + dUDP  (cytosol)
   Genes: pje:CRM71_15000 or pmz:HMPREF0659_A6356

22. Thioredoxin Reductase (Nadph) (rxn32758_c), EC 1.6.4.5, 1.8.1.9
   NADPH + H+ + trdox ⇌ NADP + trdrd  (cytosol)
   Genes: pmz:HMPREF0659_A6627 or goc:CXX93_12790 or daf:Desaf_2502 or nop:Nos7524_2998

23. dGTP:cytidine 5'-phosphotransferase (rxn01510_c), EC 2.7.1.48
   dGTP + Cytidine ⇌ CMP + H+ + dGDP  (cytosol)
   Genes: pje:CRM71_15000 or pmz:HMPREF0659_A6356

24. Uridine:Phosphate Alpha-D-Ribosyltransferase (rxn01366_c), EC 2.4.2.2, 2.4.2.3
   Phosphate + Uridine ⇌ Uracil + Ribose 1-phosphate  (cytosol)
   Genes: pfus:ADJ77_08725

25. deoxyuridine:orthophosphate 2-deoxy-D-ribosyltransferase (rxn01799_c), EC 2.4.2.1, 2.4.2.23, 2.4.2.3
   Phosphate + Deoxyuridine ⇌ Uracil + deoxyribose-1-phosphate  (cytosol)
   Genes: pje:CRM71_04150 or pfus:ADJ77_08725

26. UMP diphosphorylase (rxn29942_c), EC 2.4.2.9
   Uracil + PRPP → PPi + H+ + UMP  (cytosol)
   Genes: pmz:HMPREF0659_A6372

27. UTP:cytidine 5'-phosphotransferase (rxn00368_c), EC 2.7.1.48
   UTP + Cytidine ⇌ UDP + CMP + H+  (cytosol)
   Genes: pje:CRM71_15000 or pmz:HMPREF0659_A6356

28. ATP:cytidine 5'-phosphotransferase (rxn00365_c), EC 2.7.1.-, 2.7.1.213, 2.7.1.48
   ATP + Cytidine ⇌ ADP + CMP + H+  (cytosol)
   Genes: pje:CRM71_15000 or pmz:HMPREF0659_A6356

29. GTP:cytidine 5'-phosphotransferase (rxn00369_c), EC 2.7.1.-, 2.7.1.48
   GTP + Cytidine ⇌ GDP + CMP + H+  (cytosol)
   Genes: pje:CRM71_15000 or pmz:HMPREF0659_A6356

30. CARBPSYN-RXN (rxn38060_c), EC 6.3.5.5
   H2O + 2 ATP + L-Glutamine + H2CO3 → 2 ADP + Phosphate + L-Glutamate + 2 H+ + Carbamoylphosphate  (cytosol)
   Genes: pje:CRM71_04695 or pfus:ADJ77_02255 or haxi:HAALTHF_04080n

31. ASPCARBTRANS-RXN (rxn35448_c), EC 2.1.3.2
   L-Aspartate + Carbamoylphosphate → Phosphate + H+ + N-Carbamoyl-L-aspartate  (cytosol)
   Genes: pfus:ADJ77_08355 or pdn:HMPREF9137_2306

32. Dihydroorotase (rxn35449_c), EC 3.5.2.3
   H+ + N-Carbamoyl-L-aspartate ⇌ H2O + S-Dihydroorotate  (cytosol)
   Genes: pje:CRM71_05635

33. Dihydroorotate Dehydrogenase (Ambiguous) (rxn38082_c), EC 1.3.3.1, 1.3.98.1
   S-Dihydroorotate + O2 → H2O2 + Orotate  (cytosol)
   Genes: ldb:Ldb1530

34. OPRT (rxn38243_c), EC 2.4.2.10
   Orotidylic acid + PPi + H+ ⇌ Orotate + PRPP  (cytosol)
   Genes: pfus:ADJ77_07425

35. (S)-Dihydroorotate:Nad+ Oxidoreductase (rxn01361_c), EC 1.3.1.14, 1.3.3.2
   NAD + S-Dihydroorotate ⇌ NADH + H+ + Orotate  (cytosol)
   Genes: tsu:Tresu_2513 or pfus:ADJ77_01700

36. Cytidylate Kinase (rxn27766_c), EC 2.7.4.14, 2.7.4.25
   ATP + CMP + H+ ⇌ ADP + CDP  (cytosol)
   Genes: pje:CRM71_12450 or rho:RHOM_07605

37. P1,P4-Bis(5'-Uridyl)-Tetraphosphate Uridylohydrolase (rxn00714_c), EC 3.6.1.17
   UppppU + H2O → UTP + H+ + UMP  (cytosol)
   Genes: pyw:PYWP30_01139

38. CTP synthase (rxn33242_c), EC 6.3.4.2
   L-Glutamine + UTP + H2O + ATP → CTP + ADP + Phosphate + L-Glutamate + 2 H+  (cytosol)
   Genes: pdn:HMPREF9137_1906 or hhm:BN341_18130

39. CTP aminohydrolase (rxn00407_c), EC 3.5.4.13
   H2O + CTP + H+ ⇌ NH3 + UTP  (cytosol)
   Genes: csu:CSUB_C1604

40. Utp:Ammonia Ligase (Adp-Forming) (rxn32058_c), EC 6.3.4.2
   ATP + NH3 + UTP → ADP + Phosphate + CTP + 2 H+  (cytosol)
   Genes: pdn:HMPREF9137_1906 or hhm:BN341_18130

41. 5-Methylcytosine aminohydrolase (rxn01025_c), EC 3.5.4.1
   5-Methylcytosine + H2O + H+ ⇌ Thymine + NH3  (cytosol)
   Genes: loki:Lokiarch_40350

42. Cytosine aminohydrolase (rxn00717_c), EC 3.5.4.1
   Cytosine + H2O + H+ → NH3 + Uracil  (cytosol)
   Genes: loki:Lokiarch_40350

43. 3-Hydroxypropionate:Nadp+ Oxidoreductase (rxn16149_c), EC 1.1.1.-, 1.1.1.298
   Hydracrylic acid + NADP ⇌ 3-Oxopropanoate + NADPH + H+  (cytosol)
   Genes: pfus:ADJ77_03395

44. Dctp Deaminase (rxn32567_c), EC 3.5.4.13
   H2O + H+ + dCTP ⇌ NH3 + dUTP  (cytosol)
   Genes: csu:CSUB_C1604

45. Dutp Pyrophosphatase (rxn32257_c), EC 3.6.1.19, 3.6.1.23
   dUTP + H2O → dUMP + PPi + 2 H+  (cytosol)
   Genes: pmz:HMPREF0659_A5030 or ave:Arcve_0813 or pmz:HMPREF0659_A6246 or bth:BT_4350

46. 5'-Nucleotidase (Dump) (rxn29956_c), EC 3.1.3.5
   H2O + dUMP → Deoxyuridine + Phosphate  (cytosol)
   Genes: dun:FDZ78_08885 or ari:UM93_12325 or pmz:HMPREF0659_A6915 or mfn:Ga0123462_0850 or pje:CRM71_02125 or pmz:HMPREF0659_A6072

47. Deoxycytidine aminohydrolase (rxn01800_c), EC 3.5.4.14, 3.5.4.5
   H2O + H+ + Deoxycytidine ⇌ NH3 + Deoxyuridine  (cytosol)
   Genes: pfus:ADJ77_06590 or dau:Daud_2046

48. ATP:deoxyuridine 5'-phosphotransferase (rxn01518_c), EC 2.7.1.21
   ATP + Deoxyuridine ⇌ ADP + H+ + dUMP  (cytosol)
   Genes: pfus:ADJ77_04190

49. Dcmp Aminohydrolase (rxn31917_c), EC 3.5.4.12
   H2O + H+ + dCMP ⇌ NH3 + dUMP  (cytosol)
   Genes: pfus:ADJ77_02445

50. 5,10-Methylenetetrahydrofolate:dUMP C-methyltransferase (rxn32556_c), EC 2.1.1.45
   5-10-Methylenetetrahydrofolate + dUMP → dTMP + Dihydrofolate  (cytosol)
   Genes: pdn:HMPREF9137_1204

51. 5'-nucleotidase (dTMP) (rxn29955_c), EC 3.1.3.35, 3.1.3.5
   dTMP + H2O → Thymidine + Phosphate  (cytosol)
   Genes: dun:FDZ78_08885 or ari:UM93_12325 or pmz:HMPREF0659_A6915 or mfn:Ga0123462_0850 or pje:CRM71_02125 or pmz:HMPREF0659_A6072

52. ATP:thymidine 5'-phosphotransferase (rxn01143_c), EC 2.7.1.21
   Thymidine + ATP ⇌ dTMP + ADP + H+  (cytosol)
   Genes: pfus:ADJ77_04190

53. ODCase (rxn38244_c), EC 4.1.1.23
   H+ + Orotidylic acid → CO2 + UMP  (cytosol)
   Genes: pmz:HMPREF0659_A6727

54. 2',3'-Cyclic UMP 3'-nucleotidohydrolase (rxn19341_c), EC 3.1.4.16
   2',3'-Cyclic UMP + H2O ⇌ 3'-UMP + H+  (cytosol)
   Genes: pmz:HMPREF0659_A5589

55. 3'-nucleotidase (3'-UMP) (rxn17767_c), EC 3.1.3.6
   H2O + 3'-UMP → Phosphate + Uridine  (cytosol)
   Genes: pmz:HMPREF0659_A5589

56. 2',3'-Cyclic CMP 3'-nucleotidohydrolase (rxn19340_c), EC 3.1.4.16
   2',3'-Cyclic CMP + H2O ⇌ 3'-CMP + H+  (cytosol)
   Genes: pmz:HMPREF0659_A5589

57. 3'-nucleotidase (3'-cMP) (rxn17766_c), EC 3.1.3.6
   H2O + 3'-CMP → Phosphate + Cytidine  (cytosol)
   Genes: pmz:HMPREF0659_A5589

58. ATP:deoxycitidine 5'-phosphotransferase (rxn01220_c), EC 2.7.1.145, 2.7.1.74
   Deoxycytidine + ATP ⇌ dCMP + ADP + H+  (cytosol)
   Genes: pmz:HMPREF0659_A6629 or pje:CRM71_09355

59. 5'-Nucleotidase (Dcmp) (rxn29952_c), EC 3.1.3.-, 3.1.3.5
   H2O + dCMP → Phosphate + Deoxycytidine  (cytosol)
   Genes: dun:FDZ78_08885 or ari:UM93_12325 or pmz:HMPREF0659_A6915 or mfn:Ga0123462_0850 or pje:CRM71_02125 or pmz:HMPREF0659_A6072

Genes: pfus:ADJ77_08355, pdn:HMPREF9137_2306, pmz:HMPREF0659_A5030, ave:Arcve_0813, pmz:HMPREF0659_A6246, bth:BT_4350, pmz:HMPREF0659_A6629, pje:CRM71_09355, erm:EYR00_05710, pfus:ADJ77_10570, pmz:HMPREF0659_A5009, pfus:ADJ77_06520, dun:FDZ78_08885, ari:UM93_12325, pmz:HMPREF0659_A6915, mfn:Ga0123462_0850, pje:CRM71_02125, pmz:HMPREF0659_A6072, pdn:HMPREF9137_1906, hhm:BN341_18130, pfus:ADJ77_06590, dau:Daud_2046, pje:CRM71_04695, pfus:ADJ77_02255, haxi:HAALTHF_04080n, pje:CRM71_12450, rho:RHOM_07605, pmz:HMPREF0659_A5437, pmz:HMPREF0659_A6627, goc:CXX93_12790, daf:Desaf_2502, nop:Nos7524_2998, pje:CRM71_15000, pmz:HMPREF0659_A6356, pje:CRM71_04150, pfus:ADJ77_08725, pfus:ADJ77_04190, pyw:PYWP30_01139, pmz:HMPREF0659_A6372, pfus:ADJ77_07425, ldb:Ldb1530, loki:Lokiarch_40350, pfus:ADJ77_03395, pfus:ADJ77_02445, csu:CSUB_C1604, tsu:Tresu_2513, pfus:ADJ77_01700, pmz:HMPREF0659_A6727, pje:CRM71_05635, pdn:HMPREF9137_1204, pmz:HMPREF0659_A5589